One subsystem of AGORA2 Escherichia coli O104 H4 str 11 03943, a genome-scale metabolic model of Escherichia coli O104 H4 str 11 03943, version 2.01: 8 reactions and 19 genes.

reaction | equation | compartment | EC | gene rule | PMID
Aminobutyraldehyde Dehydrogenase | 4-Aminobutanal + Water + Nicotinamide adenine dinucleotide -> 4-Aminobutanoate + 2 proton + Nicotinamide adenine dinucleotide - reduced | cytosol | 1.2.1.-, 1.2.1.19, 1.2.1.3 | (WP_001075711.1 or WP_000153502.1 or WP_000183978.1 or WP_000115944.1) or BAE63_RS13995 or (WP_000799956.1 or BAE63_RS05565 or WP_001289162.1) or BAE63_RS10380 | -
4-Aminobutyraldehyde:nad[c]+ oxidoreductase | 4-Aminobutanal + Water + Nicotinamide adenine dinucleotide phosphate <-> 4-Aminobutanoate + 2 proton + Nicotinamide adenine dinucleotide phosphate - reduced | cytosol | 1.2.1.3 | WP_000153502.1 or WP_001075711.1 or WP_000115944.1 or WP_000183978.1 | -
Aspartate 1-Decarboxylase | L-aspartate + proton -> beta-alanine + Carbon dioxide | cytosol | 4.1.1.11, 4.1.1.15 | 1240777.3.2723.peg | -
beta-Alanyl-N(pai)-methyl-L-histidine hydrolase | Anserine + Water <-> 3-Methylhistidine + beta-alanine | cytosol | - | WP_000444561.1 | -
N-(D-1-carboxyethyl)-beta-alanine:NAD+ oxidoreductase(beta-alanine-forming) | beta-Alanopine + Water + Nicotinamide adenine dinucleotide <-> beta-alanine + proton + Nicotinamide adenine dinucleotide - reduced + Pyruvate | cytosol | - | BAE63_RS13145 or WP_000624375.1 or BAE63_RS06970 | -
N-Acetyl-beta-alanine amidohydrolase | Water + N-Acetyl-beta-alanine <-> Acetate + beta-alanine | cytosol | - | WP_001307408.1 or WP_000271147.1 or BAE63_RS18245 | -
beta-Alanyl-CoA cmmonia-lyase | beta-Alanyl-CoA <-> proton + Ammonium + acryloyl-CoA(4-) | cytosol | - | BAE63_RS08885 or WP_001230081.1 | -
Beta-Aminopropion Aldehyde:NAD+ Oxidoreductase | beta-Aminopropion aldehyde + Water + Nicotinamide adenine dinucleotide -> beta-alanine + 2 proton + Nicotinamide adenine dinucleotide - reduced | cytosol | - | (WP_001075711.1 or WP_000153502.1 or WP_000115944.1 or WP_000183978.1) or BAE63_RS10380 | -

Subsystem: Beta-alanine metabolism